citrate lyase activation in an organism or community that the file does not name
Subsystem of bin_145 (David-Lee86/min-com-choc), a genome-scale metabolic model of an organism or community that the file does not name. It holds 5 reactions and 9 genes.

- 3'-dephospho-CoA + ATP -> 2'-(5''-triphospho-α-D-ribosyl)-3'-dephospho-CoA + adenine in the cytosol. triphosphoribosyl-dephospho-CoA synthase, encoded by (bin_145_contig7_2532_2777_-) or (bin_145_contig10_19778_20029_+) or (bin_145_contig10_19388_19522_+) or (bin_145_contig7_2971_3387_-).
- 2'-(5''-triphospho-α-D-ribosyl)-3'-dephospho-CoA + an apo [citrate-lyase acyl-carrier protein] -> a holo [citrate lyase acyl-carrier protein] + diphosphate in the cytosol. 2'-(5''-phosphoribosyl)-3'-dephospho-CoA transferase, encoded by (bin_145_contig10_19778_20029_+) or (bin_145_contig7_3451_3903_-) or (bin_145_contig7_2532_2777_-) or (bin_145_contig10_19388_19522_+) or (bin_145_contig10_19024_19167_+) or (bin_145_contig7_2971_3387_-) or (bin_145_contig10_18632_18868_+).
- a holo [citrate lyase acyl-carrier protein] + S-acetyl phosphopantetheine -> an acetyl-holo [citrate lyase acyl-carrier protein] + 4'-phosphopantetheine in the cytosol. S-acetyl phosphopantetheine:deacetyl citrate lyase S-acetyltransferase, no gene assigned.
- an acetyl-holo [citrate lyase acyl-carrier protein] + H2O -> a holo [citrate lyase acyl-carrier protein] + acetate + H+ in the cytosol. [citrate-(pro-3S)-lyase] thiolesterase, no gene assigned.
- a holo [citrate lyase acyl-carrier protein] + acetate + ATP -> an acetyl-holo [citrate lyase acyl-carrier protein] + diphosphate + AMP in the cytosol. [citrate (pro-3S)-lyase] ligase, encoded by (bin_145_contig7_6611_7048_-) or (bin_145_contig10_15085_15525_+).